A KEGG organism pathway
Organism: Klebsiella sp. MPUS7 (Prokaryotes > Bacteria > Enterobacteria > Klebsiella)
Projected from a reference pathway through KEGG orthologs, so not all of it need apply to this organism.
Only part of this genome's gene assignments is listed here.

Reaction sequence 1:
1) L-Aspartate => Iminoaspartate. L-Aspartate + Oxygen <=> Iminoaspartate + Hydrogen peroxide (R00481, EC 1.4.3.16). Catalysed by L-aspartate oxidase: nadB (GUC22_06280).
2) Iminoaspartate => Quinolinate. Quinolinate + 2 H2O + Orthophosphate <=> Iminoaspartate + Glycerone phosphate (R04292, EC 2.5.1.72). Catalysed by quinolinate synthase: nadA (GUC22_18695).
3) Quinolinate => Nicotinate D-ribonucleotide. Nicotinate D-ribonucleotide + Diphosphate + CO2 <=> Quinolinate + 5-Phospho-alpha-D-ribose 1-diphosphate (R03348, EC 2.4.2.19). Catalysed by nicotinate-nucleotide pyrophosphorylase (carboxylating): nadC (GUC22_22395).
4) Nicotinate D-ribonucleotide <=> Deamino-NAD+. ATP + Nicotinate D-ribonucleotide <=> Diphosphate + Deamino-NAD+ (R03005, EC 2.7.7.1, 2.7.7.18). Catalysed by nicotinate-nucleotide adenylyltransferase: nadD (GUC22_19235); HTH-type transcriptional regulator, transcriptional repressor of NAD biosynthesis genes: nadR (GUC22_23145).
5) Deamino-NAD+ => NAD+. ATP + Deamino-NAD+ + Ammonia <=> AMP + Diphosphate + NAD+ (R00189, EC 6.3.1.5). Catalysed by NAD+ synthase: nadE (GUC22_15340).

Further reactions:
  Nicotinate D-ribonucleotide <=> Nicotinate. Nicotinate D-ribonucleotide + Diphosphate + ADP + Orthophosphate <=> Nicotinate + 5-Phospho-alpha-D-ribose 1-diphosphate + ATP + H2O + H+ (R01724, EC 6.3.4.21). Catalysed by nicotinate phosphoribosyltransferase: pncB (GUC22_17385).
  Nicotinate D-ribonucleotide => Nicotinate D-ribonucleoside. Nicotinate D-ribonucleotide + H2O <=> Nicotinate D-ribonucleoside + Orthophosphate (R03346, EC 3.1.3.5). Catalysed by 5'/3'-nucleotidase: surE (GUC22_05125), surE (GUC22_23810); 5'-nucleotidase / UDP-sugar diphosphatase: ushA (GUC22_20430).
  Nicotinate D-ribonucleoside <=> Nicotinate. Nicotinate D-ribonucleoside + Orthophosphate <=> Nicotinate + alpha-D-Ribose 1-phosphate + H+ (R02295, EC 2.4.2.1). Catalysed by purine-nucleoside phosphorylase: deoD (GUC22_23170).
  Deamino-NAD+ => Nicotinate D-ribonucleotide. Deamino-NAD+ + H2O <=> AMP + Nicotinate D-ribonucleotide (R03004, EC 3.6.1.22, 3.6.1.9). Catalysed by NAD+ diphosphatase: nudC (GUC22_25665); nucleoside triphosphate diphosphatase: mazG (GUC22_05030).
  Nicotinamide => Nicotinate. Nicotinamide + H2O <=> Nicotinate + Ammonia (R01268, EC 3.5.1.19). Catalysed by nicotinamidase/pyrazinamidase: pncA (GUC22_15475).
  NAD+ => Nicotinamide D-ribonucleotide. NAD+ + H2O <=> AMP + Nicotinamide D-ribonucleotide (R00103, EC 3.6.1.22, 3.6.1.9). Catalysed by NAD+ diphosphatase: nudC; nucleoside triphosphate diphosphatase: mazG.
  Nicotinamide D-ribonucleotide <=> NAD+. ATP + Nicotinamide D-ribonucleotide <=> Diphosphate + NAD+ (R00137, EC 2.7.7.1, 2.7.7.18). Catalysed by nicotinate-nucleotide adenylyltransferase: nadD; HTH-type transcriptional regulator, transcriptional repressor of NAD biosynthesis genes: nadR.
  NAD+ => NADP+. ATP + NAD+ <=> ADP + NADP+ (R00104, EC 2.7.1.23). Catalysed by NAD+ kinase: nadK (GUC22_06090).
  NAD+ => Nicotinamide. NAD+ + Histone N6-acetyl-L-lysine + H2O <=> Nicotinamide + Histone-L-lysine + O-Acetyl-ADP-ribose + H+ (R10633, EC 2.3.1.286). Catalysed by NAD-dependent protein deacetylase/lipoamidase: cobB (GUC22_16060).
  NAD+ => Nicotinamide. NAD+ + Protein N6-acetyl-L-lysine + H2O <=> Nicotinamide + Protein lysine + O-Acetyl-ADP-ribose + H+ (R10634, EC 2.3.1.286). Catalysed by NAD-dependent protein deacetylase/lipoamidase: cobB.
  NAD+ <=> NADP+. NADPH + NAD+ + H+ <=> NADP+ + NADH + H+ (R13176, EC 7.1.1.1). Catalysed by proton-translocating NAD(P)+ transhydrogenase subunit beta: pntB (GUC22_11715).
  Nicotinamide D-ribonucleotide => Nicotinate D-ribonucleotide. Nicotinamide D-ribonucleotide + H2O <=> Nicotinate D-ribonucleotide + Ammonia (R02322, EC 3.5.1.42). Catalysed by nicotinamide-nucleotide amidase: pncC (GUC22_05745).
  Nicotinamide D-ribonucleotide => Nicotinamide-beta-riboside. Nicotinamide D-ribonucleotide + H2O <=> Nicotinamide-beta-riboside + Orthophosphate (R02323, EC 3.1.3.5). Catalysed by 5'/3'-nucleotidase: surE; 5'-nucleotidase / UDP-sugar diphosphatase: ushA.
  Nicotinamide-beta-riboside <=> Nicotinamide. Nicotinamide-beta-riboside + Orthophosphate <=> Nicotinamide + alpha-D-Ribose 1-phosphate (R02294, EC 2.4.2.1). Catalysed by purine-nucleoside phosphorylase: deoD.
  Nicotinamide-beta-riboside => Nicotinamide D-ribonucleotide. ATP + Nicotinamide-beta-riboside <=> ADP + Nicotinamide D-ribonucleotide (R02324, EC 2.7.1.22). Catalysed by HTH-type transcriptional regulator, transcriptional repressor of NAD biosynthesis genes: nadR.

Name of this pathway: Nicotinate and nicotinamide metabolism - Klebsiella sp. MPUS7
KEGG pathway klp00760
Class: Metabolism > Metabolism of cofactors and vitamins

Modules complete in this genome:
  NAD biosynthesis, aspartate => quinolinate => NAD (M00115)
